# Pyruvate metabolism - Chlamydia psittaci Mat116
KEGG pathway cpsa00620
Organism: Chlamydia psittaci Mat116 (Prokaryotes > Bacteria > Chlamydiota > Chlamydia)
Derived from the reference map by orthology, which does not show that the pathway is active here.
Class: Metabolism > Carbohydrate metabolism

Reactions
- Pyruvate + Thiamin diphosphate => 2-(alpha-Hydroxyethyl)thiamine diphosphate. Pyruvate + Thiamin diphosphate <=> 2-(alpha-Hydroxyethyl)thiamine diphosphate + CO2 (R00014, EC 1.2.4.1). Catalysed by pyruvate dehydrogenase E1 component subunit beta: AO9_02500.
- 2-(alpha-Hydroxyethyl)thiamine diphosphate + Enzyme N6-(lipoyl)lysine <=> [Dihydrolipoyllysine-residue acetyltransferase] S-acetyldihydrolipoyllysine + Thiamin diphosphate (R03270, EC 1.2.4.1). Catalysed by pyruvate dehydrogenase E1 component subunit beta: AO9_02500.
- [Dihydrolipoyllysine-residue acetyltransferase] S-acetyldihydrolipoyllysine <=> Acetyl-CoA + Enzyme N6-(dihydrolipoyl)lysine. Acetyl-CoA + Enzyme N6-(dihydrolipoyl)lysine <=> CoA + [Dihydrolipoyllysine-residue acetyltransferase] S-acetyldihydrolipoyllysine (R02569, EC 2.3.1.12). Catalysed by pyruvate dehydrogenase E2 component (dihydrolipoyllysine-residue acetyltransferase): AO9_02495.
- Enzyme N6-(dihydrolipoyl)lysine <=> Enzyme N6-(lipoyl)lysine. Enzyme N6-(dihydrolipoyl)lysine + NAD+ <=> Enzyme N6-(lipoyl)lysine + NADH + H+ (R07618, EC 1.8.1.4). Catalysed by dihydrolipoyl dehydrogenase: AO9_04790.
- Oxaloacetate <=> (S)-Malate. (S)-Malate + NAD+ <=> Oxaloacetate + NADH + H+ (R00342, EC 1.1.1.37). Catalysed by malate dehydrogenase: AO9_03765.
- Phosphoenolpyruvate => Pyruvate. ATP + Pyruvate <=> ADP + Phosphoenolpyruvate (R00200, EC 2.7.1.40). Catalysed by pyruvate kinase: AO9_03460.
- Acetyl-CoA => Malonyl-CoA. ATP + Acetyl-CoA + HCO3- <=> ADP + Orthophosphate + Malonyl-CoA (R00742, EC 6.4.1.2). Catalysed by acetyl-CoA carboxylase, biotin carboxylase subunit: AO9_02885; acetyl-CoA carboxylase carboxyl transferase subunit alpha: AO9_01975; acetyl-CoA carboxylase carboxyl transferase subunit beta: AO9_01815; acetyl-CoA carboxylase biotin carboxyl carrier protein: AO9_02880.
- Phosphoenolpyruvate => Pyruvate. Nucleoside triphosphate + Pyruvate <=> NDP + Phosphoenolpyruvate (R02320, EC 2.7.1.40). Catalysed by pyruvate kinase: AO9_03460.
- Oxaloacetate <=> Phosphoenolpyruvate. GTP + Oxaloacetate <=> GDP + Phosphoenolpyruvate + CO2 (R00431, EC 4.1.1.32). Catalysed by phosphoenolpyruvate carboxykinase (GTP): AO9_04705.
- Oxaloacetate <=> Phosphoenolpyruvate. ITP + Oxaloacetate <=> IDP + Phosphoenolpyruvate + CO2 (R00726, EC 4.1.1.32). Catalysed by phosphoenolpyruvate carboxykinase (GTP): AO9_04705.
- (S)-Malate <=> Fumarate. (S)-Malate <=> Fumarate + H2O (R01082, EC 4.2.1.2). Catalysed by fumarate hydratase, class II: fumC (AO9_03845).
